Path2Models BMID000000142096: Biosynthesis of unsaturated fatty acids
Organism: Corynebacterium pseudotuberculosis 42/02-A
7 reactions and 4 genes.
The model assigns no subsystems; reactions are grouped by the KEGG pathway of their KEGG reaction, so a group may be only a fragment of its pathway. Arrows are two-way because the pipeline did not curate directions.

- CO(2) + 3-Oxostearoyl-[acp] + holo-[acyl-carrier protein] <=> carboxyacetyl-[acyl-carrier protein] + palmitoyl-[acyl-carrier protein] in the intracellular. R07762 (EC 2.3.1.179, 2.3.1.199, 2.3.1.41), encoded by Cp4202_1635. KEGG R07762.
- H(+) + 3-Oxostearoyl-[acp] + NADPH <=> 3-Hydroxyoctadecanoyl-[acp] + NADP(+) in the intracellular. R07763 (EC 1.1.1.100), encoded by Cp4202_1635. KEGG R07763.
- H2O + (2E)-Octadecenoyl-[acp] <=> 3-Hydroxyoctadecanoyl-[acp] in the intracellular. R07764 (EC 4.2.1.134), encoded by Cp4202_1635. KEGG R07764.
- H(+) + NADH(2-) + (2E)-Octadecenoyl-[acp] <=> Octadecanoyl-[acyl-carrier protein] + NAD(+) in the intracellular. R07765 (EC 1.3.1.93), encoded by Cp4202_1635. KEGG R07765.
- H2O + stearoyl-CoA(4-) <=> H(+) + CoA + stearate in the intracellular. Stearoyl-CoA hydrolase (EC 3.1.2.2, 3.1.2.20), encoded by Cp4202_1169. KEGG R08174.
- H2O + oleoyl-CoA(4-) <=> H(+) + CoA + oleate in the intracellular. Oleoyl-CoA hydrolase (EC 3.1.2.-, 3.1.2.2, 3.1.2.20), encoded by Cp4202_1169. KEGG R08176.
- H2O + palmitoyl-CoA <=> H(+) + palmitate + CoA in the intracellular. Palmitoyl-CoA hydrolase (EC 3.1.2.2, 3.1.2.22), encoded by Cp4202_1169 or Cp4202_0253 or Cp4202_1523. KEGG R01274.